AA4 (Toepfer-Lab/C7-maize-syncom): Reactions with no subsystem
Organism: an organism or community that the file does not name
14 reactions and 15 genes.

1. Acyl-CoA dehydrogenase (decanoyl-CoA), EC 1.3.99.3
   Decanoyl-CoA (n-C10:0CoA) + NAD+ -> Trans-Dec-2-enoyl-CoA + H+ + NADH  (cytosol)
   Genes: WP_079231382.1

2. Acyl-CoA dehydrogenase (dodecanoyl-CoA)
   Dodecanoyl-CoA (n-C12:0CoA) + NAD+ -> H+ + NADH + Trans-Dodec-2-enoyl-CoA  (cytosol)
   Genes: WP_079231382.1

3. Phosphoadenylyl selenate reductase  thioredoxin
   3'-Phosphoadenylylselenate + Reduced thioredoxin -> 2 H+ + Adenosine 3',5'-bisphosphate + Selenite + Oxidized thioredoxin  (cytosol)
   Genes: WP_025204830.1

4. AMP deaminase
   AMP + H2O -> IMP + Ammonia  (cytosol)
   Genes: WP_014171120.1

5. Catalase  periplasm
   2 Hydrogen peroxide -> 2 H2O + O2  (periplasm)
   Genes: WP_079232012.1

6. Flavodoxin reductase (NADPH), EC 1.19.1.1
   Flavodoxin (oxidized) - obsolete + H+ + NADPH -> Flavodoxin (reduced) - obsolete + NADP+  (cytosol)
   Genes: WP_008501067.1 or (WP_008501067.1 and WP_014172203.1) or (WP_014171513.1 and WP_014172203.1)

7. Fumarate reductase NADH
   Fumarate + H+ + NADH -> NAD+ + Succinate  (cytosol)
   Genes: WP_014170755.1

8. Glutaredoxin reductase, EC 1.8.4.2
   Glutaredoxin (oxidized) + 2 Reduced glutathione -> Glutaredoxin (reduced) + Oxidized glutathione  (cytosol)
   Genes: WP_003832760.1 or WP_014168078.1 or WP_014169305.1 or WP_020883865.1

9. Carboxylic acid dissociation
   H+ + Bicarbonate <-> Carbonic acid  (cytosol)
   Genes: none (spontaneous)

10. NADH peroxidase, EC 1.11.1.1
   Hydrogen peroxide + H+ + NADH -> 2 H2O + NAD+  (cytosol)
   Genes: WP_008501015.1 and WP_079231283.1

11. PDC
   2-(alpha-Hydroxyethyl)thiamine diphosphate <-> Acetaldehyde + Thiamine diphosphate  (cytosol)

12. Biomass reaction
   0.000223 10-Formyltetrahydrofolate [cytosol] + 0.513689 L-Alanine [cytosol] + 0.000223 S-Adenosyl-L-methionine [cytosol] + 0.295792 L-Arginine [cytosol] + 0.241055 L-Asparagine [cytosol] + 0.241055 L-Aspartate [cytosol] + 54.1248 ATP [cytosol] + 0.005205 Calcium [cytosol] + 0.005205 Chloride [cytosol] + 0.000576 CoA [cytosol] + 0.0001 Co2+ [cytosol] + 0.133508 CTP [cytosol] + 0.000709 Copper [cytosol] + 0.09158 L-Cysteine [cytosol] + 0.026166 DATP [cytosol] + 0.027017 DCTP [cytosol] + 0.027017 DGTP [cytosol] + 0.026166 DTTP [cytosol] + 0.000223 FAD [cytosol] + 0.006715 Fe2+ [cytosol] + 0.007808 Iron (Fe3+) [cytosol] + 0.26316 L-Glutamine [cytosol] + 0.26316 L-Glutamate [cytosol] + 0.612638 Glycine [cytosol] + 0.215096 GTP [cytosol] + 48.6015 H2O [cytosol] + 0.094738 L-Histidine [cytosol] + 0.290529 L-Isoleucine [cytosol] + 0.195193 Potassium [cytosol] + 0.019456 KDO(2)-lipid IV(A) [periplasm] + 0.450531 L-Leucine [cytosol] + 0.343161 L-Lysine [cytosol] + 0.153686 L-Methionine [cytosol] + 0.008675 Magnesium [cytosol] + 0.000223 5,10-Methylenetetrahydrofolate [cytosol] + 0.000691 Manganese [cytosol] + 0.0001 Menaquinol 8 [cytosol] + 0.013894 Two disacharide linked murein units, pentapeptide crosslinked tetrapeptide (A2pm->D-ala) (middle of chain) [periplasm] + 0.001831 NAD+ [cytosol] + 0.000447 NADP+ [cytosol] + 0.017868 Phosphatidylethanolamine (dihexadecanoyl, n-C16:0) [cytosol] + 0.045946 Phosphatidylethanolamine (dihexadecanoyl, n-C16:0) [periplasm] + 0.054154 Phosphatidylethanolamine (dihexadec-9enoyl, n-C16:1) [cytosol] + 0.02106 Phosphatidylethanolamine (dihexadec-9enoyl, n-C16:1) [periplasm] + 0.185265 L-Phenylalanine [cytosol] + 0.000223 Protoheme [cytosol] + 0.221055 L-Proline [cytosol] + 0.000223 Pyridoxal 5'-phosphate [cytosol] + 0.000223 Riboflavin [cytosol] + 0.215792 L-Serine [cytosol] + 0.000223 Siroheme [cytosol] + 0.004338 Sulfate [cytosol] + 0.000223 5,6,7,8-Tetrahydrofolate [cytosol] + 0.000223 Thiamine diphosphate [cytosol] + 0.253687 L-Threonine [cytosol] + 0.056843 L-Tryptophan [cytosol] + 0.137896 L-Tyrosine [cytosol] + 0.144104 UTP [cytosol] + 0.423162 L-Valine [cytosol] + 0.000341 Zinc [cytosol] -> 53.95 ADP [cytosol] + 53.95 H+ [cytosol] + 53.9457 Phosphate [cytosol] + 0.773903 Diphosphate [cytosol]

13. L-phenylalanine oxidoreductase (decarboxylating)
   O2 + L-Phenylalanine -> CO2 + H2O + 2 Phenylacetamide  (cytosol)

14. Phosphonate hydrogenase (periplasm)
   H2O + Phosphonate -> Hydrogen + Phosphate  (periplasm)
   Genes: WP_079231365.1